Reactions with no subsystem in an organism or community that the file does not name
Subsystem of 1121114.32.PATRIC.KEGGprot.bhi (csbl/cdifficile_diet_interactions), a genome-scale metabolic model of an organism or community that the file does not name. It holds 114 reactions and 256 genes.
The model names genes by KEGG entries, such as kal:KALB_2852. These are probably homologs, not this organism's own genes.

1. Pled, EC 2.7.7.65
   2 GTP <=> cdiGMP + 2 PPi + 2 H+  (cytosol)
   Genes: kal:KALB_2852 or mgm:Mmc1_2943 or emt:CPZ25_011810 or nsa:Nitsa_1620 or hoh:Hoch_2371 or dti:Desti_1778 or rsb:RS694_11490 or mari:ACP86_19005 or this:HZT40_16900 or arp:NIES39_J01280 or lbi:LEPBI_p0053 or wsu:WS0344 or mmaz:MmTuc01_3093 or caby:Cabys_1654 or mum:FCL38_02605 or pfv:Psefu_3379 or daf:Desaf_1648 or dto:TOL2_C38020 or nam:NAMH_1049 or fsi:Flexsi_1256 or dwd:DSCW_27120 or mpy:Mpsy_1340 or vai:BU251_08530 or nap:C3L23_05350 or kst:KSMBR1_1896 or brg:A4249_08355 or pdc:CDIF630_00650 or sbx:CA265_01480 or tjr:TherJR_1765 or ahs:AHALO_1314 or mzi:HWN40_06070 or fsi:Flexsi_2012 or gpa:GPA_18190 or chit:FW415_19480 or drm:Dred_1554 or acp:A2cp1_2397 or nap:C3L23_07050 or ren:EF513_01335 or micg:GJV80_17860 or pek:FFJ24_001360 or caba:SBC2_21720 or din:Selin_1676 or gba:J421_2715 or pdx:Psed_6431 or ock:EXM22_03250 or cpaf:C6V80_04745 or saga:M5M_00385 or ddf:DEFDS_0740 or cale:FDN13_13375 or pep:AQ505_20000 or mls:MSLAZ_1145 or mbu:Mbur_2108 or syj:D082_17190 or des:DSOUD_1479 or sua:Saut_0844 or ddf:DEFDS_0225 or mhaz:BHR79_03895 or ful:C4N20_05215 or asoc:CB4_03438 or gtl:EP073_00665 or sua:Saut_1873

2. Phosphodiesterase (Misleading), EC 3.1.4.52
   H2O + cdiGMP <=> 5'-Phosphoguanylyl(3'->5')guanosine + H+  (cytosol)
   Genes: ksc:CD178_02739 or cak:Caul_4493 or vas:GT360_09370 or cfar:CI104_13055 or cko:CKO_00437 or lbq:CKQ53_14005 or esl:O3K_13050 or esz:FEM44_22515

3. Cyanoglycoside glucohydrolase, EC 3.2.1.21
   Cyanoglycoside + H2O <=> Cyanohydrin + D-Glucose  (cytosol)
   Genes: bpro:PMF13cell1_01365 or bpro:PMF13cell1_00941 or bpro:PMF13cell1_01599 or tle:Tlet_1036 or lpk:LACPI_0678 or bpro:PMF13cell1_01824 or xhy:FZ025_16700 or bpro:PMF13cell1_05049 or now:GBF35_11770 or bpro:PMF13cell1_03439 or noa:BKM31_32915 or bpro:PMF13cell1_00380 or pfla:Pflav_048140 or salh:HMF8227_00894

4. B-Galactosidase, EC 3.2.1.108, 3.2.1.23
   D-Glucose + Galactose => LACT + H2O  (cytosol)
   Genes: bpro:PMF13cell1_05166 or hor:Hore_20490 or rus:RBI_I01317 or bpro:PMF13cell1_00861 or csh:Closa_1720 or pbk:Back11_57910 or bpro:PMF13cell1_01278 or mbas:ALGA_2074 or alus:STSP2_02529 or lrs:PX52LOC_03356 or bpro:PMF13cell1_00265 or tsc:TSC_c19250 or grc:GI584_08315

5. D-glucitol:NADP+ oxidoreductase, EC 1.1.1.289
   Sorbitol + NADP <=> L-Sorbose + NADPH + H+  (cytosol)
   Genes: capr:EQM14_03885 or taz:TREAZ_3467 or bpro:PMF13cell1_02465

6. (S)-2-Aceto-2-hydroxybutanoate pyruvate-lyase (carboxylating), EC 2.2.1.6
   2-Oxobutyrate + 2-Hydroxyethyl-ThPP <=> TPP + 2-Aceto-2-hydroxybutanoate  (cytosol)
   Genes: bpro:PMF13cell1_02507 or dbr:Deba_0337 or ttz:FHG85_03520 or bpro:PMF13cell1_02506 or bpro:PMF13cell1_04618 or bpro:PMF13cell1_03605

7. 2-Acetolactate pyruvate-lyase (carboxylating), EC 2.2.1.6
   Pyruvate + 2-Hydroxyethyl-ThPP <=> TPP + ALCTT  (cytosol)
   Genes: bpro:PMF13cell1_02507 or dbr:Deba_0337 or ttz:FHG85_03520 or bpro:PMF13cell1_02506 or bpro:PMF13cell1_04618 or bpro:PMF13cell1_03605

8. N-Acetylmuramoyl-Ala amidohydrolase, EC 3.5.1.28
   N-Acetylmuramoyl-Ala + H2O <=> N-Acetyl-D-muramoate + L-Alanine  (cytosol)
   Genes: emt:CPZ25_009740 or bpro:PMF13cell1_00853 or bpro:PMF13cell1_00582 or drs:DEHRE_03415 or bpro:PMF13cell1_04454 or bpro:PMF13cell1_03130 or bpro:PMF13cell1_05629 or bpro:PMF13cell1_02474 or bmyo:BG05_815 or bai:BAA_5501 or bpro:PMF13cell1_03624 or aqt:FN924_06715 or sbx:CA265_17880 or micg:GJV80_20440 or efc:EFAU004_01601 or ssa:SSA_0860 or scp:HMPREF0833_11374 or gfe:Gferi_09825 or bpro:PMF13cell1_02098 or aeq:AEQU_1161 or cth:Cthe_0605

9. Protein biosynthesis
   0.5 L-Alanine + 0.25 L-Arginine + 0.5 L-Asparagine + 0.5 L-Aspartate + 0.05 L-Cysteine + 0.25 L-Glutamine + 0.5 L-Glutamate + 0.5 Glycine + 0.05 L-Histidine + 0.5 L-Isoleucine + 0.5 L-Leucine + 0.5 L-Lysine + 0.25 L-Methionine + 0.5 L-Phenylalanine + 0.25 L-Proline + 0.5 L-Serine + 0.5 L-Threonine + 0.05 L-Tryptophan + 0.25 L-Tyrosine + 0.5 L-Valine + H2O + 20 ATP => Protein biosynthesis + 20 ADP + 20 Phosphate  (cytosol)

10. Biomass Reaction
   0.4 Protein biosynthesis + 0.15 RNA transcription + 0.05 DNA replication + 0.05 Lipid + 0.2 Cell Wall polymer + 0.2 Cofactor Pool + 20 H2O + 20 ATP => Biomass + 20 ADP + 20 Phosphate  (cytosol)

11. Udp-Glucose:1,2-Diacyl-3-O-(Alpha-D-Glucopyranosyl)-Sn-Glycerol (1->2) Glucosyltransferase, EC 2.4.1.208
   1,2-Diacyl-3-O-(alpha-D-glucopyranosyl)-sn-glycerol + UDP-glucose <=> Glcalpha1->2Glcalpha1->3acyl2Gro + UDP  (cytosol)
   Genes: eft:M395_06475

12. UDP-glucose:ditrans,octacis-undecaprenyl-phosphate glucose phosphotransferase, EC 2.7.8.31
   (2Z,6Z,10Z,14Z,18Z,22Z,26Z,30Z,34E,38E)-3,7,11,15,19,23,27,31,35,39,43-undecamethyltetratetraconta-2,6,10,14,18,22,26,30,34,38,42-undecaen-1-yl phosphate + UDP-glucose <=> alpha-D-Glucopyranosyl-diphospho-ditrans,octacis-undecaprenol + UMP  (cytosol)
   Genes: psu:Psesu_2996 or bdo:EL88_05085 or hmu:Hmuk_1450 or psuw:WQ53_08570 or bic:LMTR13_09660

13. Melibiose Galactohydrolase (Glc-A)
   H2O + Melibiose <=> Galactose + ALPHA-D-GLUCOSE  (cytosol)
   Genes: bpro:PMF13cell1_02068 or bpro:PMF13cell1_00611 or dth:DICTH_1885 or bpro:PMF13cell1_00623 or bpro:PMF13cell1_01634 or byl:A4V09_19485 or bpro:PMF13cell1_00855 or bpro:PMF13cell1_01300

14. R05659
   2-Inosose => D-2,3-Diketo 4-deoxy-epi-inositol + H2O  (cytosol)
   Genes: lua:D4A81_10290 or cls:CXIVA_15970 or bpro:PMF13cell1_02022 or cls:CXIVA_15980 or bpro:PMF13cell1_05431 or rxy:Rxyl_1722 or bpro:PMF13cell1_05201 or bpro:PMF13cell1_05547

15. 2-oxoglutarate synthase, EC 1.2.7.3
   Succinyl-CoA + CO2 + H+ + Reducedferredoxin <=> CoA + 2-Oxoglutarate + Oxidizedferredoxin  (cytosol)
   Genes: bpro:PMF13cell1_01524 or bpro:PMF13cell1_02650 or bpro:PMF13cell1_01525 or bpro:PMF13cell1_01526 or bpro:PMF13cell1_02649 or bpro:PMF13cell1_05232 or bpro:PMF13cell1_05231 or bpro:PMF13cell1_05230 or bpro:PMF13cell1_01523 or bpro:PMF13cell1_02648 or bpro:PMF13cell1_05233 or bpro:PMF13cell1_02651

16. Monocarboxylic acid amide amidohydrolase, EC 3.5.1.4
   Monocarboxylic acid amide + H2O <=> NH3 + Carboxylic acid  (cytosol)
   Genes: fbt:D770_25305 or lagg:B0E33_10030 or bpro:PMF13cell1_01233

17. 6-Phospho-Beta-D-Glucosyl-(1->4)-D-Glucose 6-Phosphoglucohydrolase, EC 3.2.1.86
   cellobiose 6-phoshate + H2O <=> beta-D-Glucose + beta-D-Glucose 6-phosphate  (cytosol)
   Genes: bpro:PMF13cell1_01908 or bpro:PMF13cell1_02538

18. R08125, EC 3.5.-.-
   Fructoselysine 6-phosphate + H2O <=> D-Lysine + beta-D-Glucose 6-phosphate  (cytosol)
   Genes: bpro:PMF13cell1_00267

19. NADH:(quinone-acceptor) oxidoreductase, EC 1.6.5.2
   Vitamin K + NADH + H+ <=> Reduced Vitamin K + NAD  (cytosol)
   Genes: mtp:Mthe_1261 or cih:ATE47_03145 or pcm:AY601_1670 or dat:HRM2_16600 or cil:EG358_10280

20. Atp:L-Selenomethione S-Adenosyltransferase, EC 2.5.1.6
   Selenomethionine + H2O + ATP <=> Se-Adenosylselenomethionine + Phosphate + PPi + H+  (cytosol)
   Genes: blab:EYS05_05590 or bpro:PMF13cell1_01371 or rgn:RGna_01845

21. Glucose 6-Phosphate Dehydrogenase (G6P-A), EC 1.1.1.49
   NADP + 6-O-phosphonato-alpha-D-glucopyranose <=> NADPH + H+ + 6-phospho-D-glucono-1-5-lactone  (cytosol)
   Genes: bpro:PMF13cell1_05487

22. 3'(2'),5'-BISPHOSPHATE-NUCLEOTIDASE-RXN, EC 3.1.3.7
   Adenosine 3-5-bisphosphate + H2O => Phosphate + AMP  (cytosol)
   Genes: dej:AWY79_03600 or bpro:PMF13cell1_02980 or taz:TREAZ_3335 or bpro:PMF13cell1_04780 or bpro:PMF13cell1_02999 or crs:FQB35_07390 or kst:KSMBR1_2007 or cate:C2869_15255 or dal:Dalk_2742 or hhl:Halha_2368

23. O3-Acetyl-L-serine acetate-lyase (adding hydrogen sulfide), EC 2.5.1.47, 2.5.1.49
   H2S2O3 + O-Acetyl-L-serine + trdrd <=> Sulfite + Acetate + H+ + L-Cysteine + trdox  (cytosol)
   Genes: bpro:PMF13cell1_01585 or bpro:PMF13cell1_01141 or bpro:PMF13cell1_03038 or bpro:PMF13cell1_03039 or pfla:Pflav_073950

24. Citrate Oxaloacetate-Lyase (Forming Acetate From The Pro-S Carboxymethyl Group Of Citrate), EC 4.1.3.6
   Citrate <=> Acetate + Oxaloacetate  (cytosol)
   Genes: bpro:PMF13cell1_03211 or bpro:PMF13cell1_03213 or bpro:PMF13cell1_03212

25. Acetate:citrate-(pro-3S)-lyase(thiol-form) ligase (AMP-forming), EC 6.2.1.22
   Citrate (pro-3S)-lyase (thiol form) + ATP + Acetate <=> Citrate (pro-3S)-lyase (acetyl form) + PPi + AMP + H+  (cytosol)
   Genes: bpro:PMF13cell1_03168

26. Hydrogen Sulfide Nadp Oxidoreductase
   3 H2O + NADP + H2S <=> NADPH + 5 H+ + Sulfite  (cytosol)
   Genes: bpro:PMF13cell1_01722 or tsh:Tsac_1655 or bpro:PMF13cell1_01721 or bpro:PMF13cell1_01723 or dtr:RSDT_0569 or salq:SYNTR_0268

27. Udp Glucose Nad 6 Oxidoreductase
   H2O + NAD + UDP-glucose => NADH + 4 H+ + UDPglucuronate  (cytosol)
   Genes: rho:RHOM_03120 or coo:CCU_15170 or cbol:CGC65_26835

28. Alpha-D-Glucuronate:N-Acetyl-Beta-D-Galactosaminyl-(1->4)-Beta-D-Glucuronosyl-Proteoglycan 3-Beta-Glucuronosyltransferase, EC 2.4.1.226
   N-Acetyl-beta-D-galactosaminyl-(1->4)-beta-D- glucuronosylproteoglycan + UDPglucuronate <=> beta-D-Glucuronosyl-(1->3)-N-acetyl-beta-D-galactosaminyl-(1->4)- beta-D-glucuronosylproteoglycan + UDP  (cytosol)
   Genes: this:HZT40_01820

29. Nicotinate Nucleotide Pyrophosphate Phosphoribosyltransferase Carboxylating
   H+ + 5 PRPP + 3 Quinolinate => 6 PPi + 13 CO + 3 Nicotinate ribonucleotide  (cytosol)
   Genes: bpro:PMF13cell1_05373

30. acetyl-CoA:corrinoid protein O-acetyltransferase, EC 2.3.1.169
   Acetyl-CoA + 2 H+ + Corrinoid <=> CoA + CO + Methylcorrinoid  (cytosol)
   Genes: bpro:PMF13cell1_04283

31. [enzyme]-S-sulfanylcysteine:tRNA-uridine sulfurtransferase(ATP-hydrolysing), EC 2.8.1.4
   tRNA uridine + C15812 + ATP <=> tRNA containing s2U + C15811 + PPi + AMP  (cytosol)
   Genes: rxy:Rxyl_1354 or bpro:PMF13cell1_04670

32. Histidinol dehydrogenase, EC 1.1.1.23
   H2O + 2 NAD + L-Histidinol <=> 2 NADH + 3 H+ + L-Histidine  (cytosol)
   Genes: cdf:CD630_15820

33. acetyl-CoA:phosphinothricin N-acetyltransferase, EC 2.3.1.183
   L-2-Amino-4-(hydroxymethylphosphinyl)butanoate + Acetyl-CoA <=> N-Acetylphinothricin + CoA + H+  (cytosol)
   Genes: sxi:SXIM_43020

34. (5-L-Glutamyl)-Peptide:Se-Methylselenocysteine 5-Glutamyltransferase, EC 2.3.2.2
   Se-Methylselenocysteine + (5-L-Glutamyl)-peptide <=> 5-L-Glutamyl-Se-methylselenocysteine + Peptide  (cytosol)
   Genes: hpaz:K756_11830

35. gamma-glutamyltranspeptidase family protein, EC 2.3.2.2
   Leukotriene C4 + H2O <=> LTD4 + 2-Aminoglutaric acid  (cytosol)
   Genes: hpaz:K756_11830

36. Gamma Glutamyl Beta Aminopropiononitrile Amidohydrolase
   2-Aminoglutaric acid + H+ + L-3-Cyanoalanine => gamma-Glutamyl-3-aminopropiononitrile + H2O + CO2  (cytosol)
   Genes: hpaz:K756_11830

37. dTDPglucose 4-epimerase, EC 5.1.3.2
   dTDPglucose <=> dTDP-galactose  (cytosol)
   Genes: eft:M395_04340 or ast:Asulf_02070 or bpro:PMF13cell1_05339

38. Udp-N-Acetyl-D-Galactosamine:D-Glucuronyl-N-Acetyl-1,3-Beta-D-Galactosaminylproteoglycan Beta-1,4-N-Acetylgalactosaminyltransferase, EC 2.4.1.175
   D-Glucuronyl-N-acetyl-1,3-beta-D-galactosaminylproteoglycan + UDP-N-acetyl-D-galactosamine <=> N-Acetyl-beta-D-galactosaminyl-1,4-beta-D-glucuronyl-N-acetyl-1,3- beta-D-galactosaminylproteoglycan + UDP  (cytosol)
   Genes: this:HZT40_01820

39. ATP:N-acetyl-D-glucosamine 1-phosphotransferase, EC 2.7.1.162
   ATP + N-Acetyl-beta-D-glucosamine <=> ADP + H+ + 2-acetamido-2-deoxy-1-O-phosphonato-alpha-D-glucopyranose  (cytosol)
   Genes: ngl:RG1141_CH40130 or mro:MROS_1678

40. N,N'-diacetylchitobiose:phosphate N-acetyl-D-glucosaminyltransferase, EC 2.4.1.280
   2-acetamido-2-deoxy-1-O-phosphonato-alpha-D-glucopyranose + N-Acetyl-beta-D-glucosamine => Phosphate + Chitobiose  (cytosol)
   Genes: bpro:PMF13cell1_02967 or byl:A4V09_20365

41. ATP:N-acetyl-D-hexosamine 1-phosphotransferase, EC 2.7.1.162
   N-Acetyl-D-hexosamine + ATP <=> 2-acetamido-2-deoxy-1-O-phosphonato-alpha-D-glucopyranose + ADP + H+  (cytosol)
   Genes: ahe:Arch_0012 or bbf:BBB_0978

42. CTP:tRNA cytidylyltransferase, EC 2.7.7.72
   tRNA with a 3' cytidine + CTP <=> tRNA with a 3' CC + PPi + H+  (cytosol)
   Genes: dai:Desaci_0447 or bpro:PMF13cell1_02480

43. ATP:tRNA adenylyltransferase, EC 2.7.7.72
   tRNA with a 3' CC + ATP <=> tRNA with a 3' CCA end + PPi + H+  (cytosol)
   Genes: dai:Desaci_0447 or bpro:PMF13cell1_02480

44. UDP-N-acetyl-D-glucosamine:protein-O-beta-N-acetyl-D-glucosaminyl transferase, EC 2.4.1.255
   [Protein]-L-serine + UDP-N-acetylglucosamine <=> [Protein]-3-O-(N-acetyl-D-glucosaminyl)-L-serine + UDP  (cytosol)
   Genes: fam:OYT1_ch0373

45. AMP,sulfite:(acceptor) oxidoreductase, EC 1.8.99.2
   2 Cytochrome c3+ + AMP + Selenite <=> 2 Cytochrome c2+ + Adenylylselenate  (cytosol)
   Genes: cpy:Cphy_1831

46. ATP:adenylylsulfate 3'-phosphotransferase, EC 2.7.1.25
   Adenylylselenate + ATP <=> 3'-Phosphoadenylylselenate + ADP + H+  (cytosol)
   Genes: rpt:Rpal_0824 or nio:NITINOP_1277 or xau:Xaut_1400 or rpc:RPC_4017

47. Os03g0599800 protein, EC 5.4.99.30
   UDP-L-arabinofuranose <=> UDP-L-arabinose  (cytosol)
   Genes: bpro:PMF13cell1_04986 or rob:CK5_30280

48. tRNA-guanine:queuine tRNA-ribosyltransferase, EC 2.4.2.29
   Base Q + tRNA guanine <=> tRNA queuine + Guanine  (cytosol)
   Genes: bpro:PMF13cell1_04629 or psf:PSE_3210

49. 2-dehydro-L-idonate:NADP+ 5-oxidoreductase, EC 1.1.1.274
   2-Dehydro-D-galactonate + NADP <=> 2,5-diketo-D-gluconate + NADPH + H+  (cytosol)
   Genes: sro:Sros_7952

50. Methanol Hydrogen Peroxide Oxidoreductase, EC 1.11.1.21, 1.11.1.6, 1.11.1.7
   Methanol + H2O2 => 2 H2O + Formaldehyde  (cytosol)
   Genes: bpro:PMF13cell1_04849 or rsa:RSal33209_0845

51. Aconitate Hydratase, Glyoxysome, EC 4.2.1.3
   Citrate <=> Isocitrate  (cytosol)
   Genes: bpro:PMF13cell1_01045

52. precorrin-6Y C5,15-methyltransferase (decarboxylating), EC 2.1.1.132
   Cobalt-precorrin 6B + 2 S-Adenosyl-L-methionine <=> Cobalt-precorrin 8 + CO2 + 2 S-Adenosyl-homocysteine + H+  (cytosol)
   Genes: mbn:Mboo_1230

53. 2-Methyl-3-oxopropanoate:NAD+ oxidoreductase (CoA-propanoylating), EC 1.2.1.27
   3-Oxo-2-methylpropanoate + NAD + CoA <=> NADH + CO2 + Propionyl-CoA  (cytosol)
   Genes: bpro:PMF13cell1_02823

54. Se-Adenosylselenohomocysteine hydrolase, EC 3.3.1.1
   Se-Adenosylselenohomocysteine + H2O <=> Selenohomocysteine + Adenosine  (cytosol)
   Genes: spl:Spea_3401

55. Glycodeoxycholate amidohydrolase, EC 3.5.1.24
   Glycodeoxycholate + H2O <=> Deoxycholate + Glycine  (cytosol)
   Genes: liv:LIV_2050

56. Taurodeoxycholate amidohydrolase, EC 3.5.1.24
   Taurodeoxycholate + H2O <=> Taurine + Deoxycholate  (cytosol)
   Genes: liv:LIV_2050

57. ferreirin:NADP+ oxidoreductase, EC 1.3.1.45
   Dehydroferreirin + NADPH + 2 H+ <=> Ferreirin + NADP  (cytosol)
   Genes: noa:BKM31_00445

58. Acetaldehyde oxime hydro-lyase, EC 4.99.1.5
   Aldoxime <=> H2O + R-CN  (cytosol)
   Genes: noh:G5V57_16060

59. Purine-Nucleoside:Phosphate Ribosyltransferase, EC 2.4.2.1
   Purine + Ribose 1-phosphate => Nebularine + Phosphate  (cytosol)
   Genes: bpro:PMF13cell1_00979 or bpro:PMF13cell1_05370

60. 4-(phosphonooxy)threonine:NAD oxidoreductase, EC 1.1.1.262
   NAD + 4-(Phosphonooxy)-threonine => NADH + CO2 + 3-Amino-2-oxopropyl phosphate  (cytosol)
   Genes: rhj:HZY79_12550

61. Diphthine:ammonia ligase (ADP-forming), EC 6.3.1.14, 6.3.2.22
   Diphthine + ATP + NH3 <=> Diphthamide + ADP + Phosphate + H+  (cytosol)
   Genes: bpro:PMF13cell1_03785

62. rxn03282, EC 1.1.1.1
   5beta-Cholestane-3alpha,7alpha,26-triol + NAD <=> 3alpha,7alpha-Dihydroxy-5beta-cholestan-26-al + NADH + H+  (cytosol)
   Genes: bfr:BF1290 or asac:ATHSA_1473

63. 3alpha,7alpha-Dihydroxy-5beta-cholestan-26-al:NAD+ oxidoreductase, EC 1.2.1.3
   H2O + NAD + 3alpha,7alpha-Dihydroxy-5beta-cholestan-26-al <=> 3alpha,7alpha-Dihydroxy-5beta-cholestanate + NADH + 2 H+  (cytosol)
   Genes: byl:A4V09_09965

64. 3-Methyl-2-Oxobutanoate:Lipoamide Oxidoreductase(Decarboxylating And Acceptor-2-Methylpropanoylating), EC 1.2.4.4
   Lipoamide + H+ + 3-Methyl-2-oxobutanoate => S-(2-Methylpropionyl)-dihydrolipoamide + CO2  (cytosol)
   Genes: vbl:L21SP4_02476

65. 2-oxoisovalerate dehydrogenase, putative / 3-methyl-2-oxobutanoate dehydrogenase, putative / branched-chain alpha-keto acid dehydrogenase E1 alpha subunit, putative, EC 1.2.4.4
   2-Oxo-3-methylvalerate + H+ + Lipoamide <=> S-(2-Methylbutanoyl)-dihydrolipoamide + CO2  (cytosol)
   Genes: vbl:L21SP4_02476

66. Fructokinase, EC 2.7.1.1, 2.7.1.4
   ATP + D-Fructose <=> ADP + H+ + D-fructose-6-phosphate  (cytosol)
   Genes: bpro:PMF13cell1_00812 or cthm:CFE_0367

67. Acylphosphatase, EC 3.6.1.7
   H2O + 1,3-Bisphospho-D-glycerate => Phosphate + H+ + 3-Phosphoglycerate  (cytosol)
   Genes: bpro:PMF13cell1_02170

68. 2-Propyn-1-al:NAD+ oxidoreductase, EC 1.2.1.3
   2-Propyn-1-al + H2O + NAD <=> Propynoate + NADH + 2 H+  (cytosol)
   Genes: byl:A4V09_09965

69. CDP-Diacylglycerol pyrophostatase (n-C16:0), EC 3.6.1.26
   CDP-1,2-dihexadecanoylglycerol + H2O <=> 1,2-dihexadecanoyl-sn-glycerol 3-phosphate + CMP + H+  (cytosol)

70. 1-hexadecanoyl-sn-glycerol 3-phosphate O-acyltransferase (n-C16:0), EC 2.3.1.51
   1-hexadecanoyl-sn-glycerol 3-phosphate + Palmitoyl-ACP + H+ <=> 1,2-dihexadecanoyl-sn-glycerol 3-phosphate + ACP  (cytosol)

71. Fatty acid biosynthesis (n-C12:0)
   10 NADPH + 10 H+ + Acetoacetyl-ACP + 4 Malonyl-acyl-carrierprotein- <=> 5 H2O + 10 NADP + 4 CO2 + Dodecanoyl-ACP + 4 ACP  (cytosol)

72. Fatty Acid Biosynthesis (N-C18:0)
   16 NADPH + 15 H+ + Acetoacetyl-ACP + 7 Malonyl-acyl-carrierprotein- <=> Octadecanoyl-ACP + 8 H2O + 16 NADP + 7 CO2 + 7 ACP  (cytosol)

73. glycerol-3-phosphate acyltransferase (C18:0), EC 2.3.1.15
   H+ + Glycerol-3-phosphate + Octadecanoyl-ACP <=> 1-octadecanoyl-sn-glycerol 3-phosphate + ACP  (cytosol)

74. glycerol-3-phosphate acyltransferase (C16:0), EC 2.3.1.15
   2 H+ + Glycerol-3-phosphate + Palmitoyl-ACP <=> ACP + 1-hexadecanoyl-sn-glycerol 3-phosphate  (cytosol)

75. 1-octadecanoyl-sn-glycerol 3-phosphate O-acyltransferase (n-C18:0), EC 2.3.1.51
   1-octadecanoyl-sn-glycerol 3-phosphate + 2 H+ + Octadecanoyl-ACP <=> 1,2-dioctadecanoyl-sn-glycerol 3-phosphate + ACP  (cytosol)

76. Fatty acid biosynthesis (n-C16:0)
   14 NADPH + 13 H+ + Acetoacetyl-ACP + 6 Malonyl-acyl-carrierprotein- <=> 7 H2O + 14 NADP + 6 CO2 + 6 ACP + Palmitoyl-ACP  (cytosol)

77. cardiolipin hydrolase (periplasm, n-C18:0)
   cardiolipin tetraoctadecanoyl + H2O <=> 1,2-dioctadecanoyl-sn-glycerol 3-phosphate + Phosphatidylglycerol dioctadecanoyl  (cytosol)

78. cardiolipin synthase (periplasmic, n-C18:0)
   2 Phosphatidylglycerol dioctadecanoyl <=> cardiolipin tetraoctadecanoyl + Glycerol  (cytosol)

79. Lipid composition
   0.005 Phosphatidylglycerophosphate ditetradecanoyl + 0.005 Phosphatidylglycerophosphate dihexadecanoyl + 0.005 Diglucosyl-1,2 dipalmitoylglycerol + 0.005 Diglucosyl-1,2 dimyristoylglycerol + 0.005 Monoglucosyl-1,2 dipalmitoylglycerol + 0.005 Monoglucosyl-1,2 dimyristoylglycerol + 0.005 Phosphatidylglycerol dioctadecanoyl => Lipid  (cytosol)

80. diacylglycerol kinase (n-C16:0), EC 2.7.1.107
   ATP + 1,2-Diacyl-sn-glycerol dihexadecanoyl <=> ADP + 1,2-dihexadecanoyl-sn-glycerol 3-phosphate  (cytosol)

81. RNA transcription
   0.5 CTP + 0.5 UTP + 2 ATP + 0.5 GTP + H2O => RNA transcription + 2 ADP + 2 Phosphate + PPi  (cytosol)

82. DNA replication
   dATP + 0.5 dCTP + TTP + 0.5 dGTP + 4 ATP + H2O => DNA replication + 4 ADP + 4 Phosphate + PPi  (cytosol)

83. rxn41598_c, EC 1.18.6.2
   12 Reduced-ferredoxins + 40 H2O + 40 ATP + N2 <=> 12 Oxidized-ferredoxins + 40 ADP + 40 Phosphate + 2 NH3 + 26 H+ + 3 H2  (cytosol)

84. Zeta Carotene Hydrogen Donor Oxygen Oxidoreductase
   Neurosporene + H2 => zeta-Carotene  (cytosol)
   Genes: chrs:EAG08_20240

85. Deoxycytidine kinase, EC 2.7.1.74
   ATP + Deoxycytidine => H+ + dCMP + dGDP  (cytosol)

86. Sodium Pump, EC 3.6.3.9, 7.2.2.l
   H2O [extracellular] + 2 K+ [extracellular] + 3 Na+ [extracellular] + ATP [cytosol] <=> 2 K+ [cytosol] + 3 Na+ [cytosol] + ADP [cytosol] + Phosphate [cytosol] + H+ [cytosol]

87. Fatty acid oxidation (tetradecanoate)
   6 NADH + PPi + AMP + 7 Acetyl-CoA + 7 H+ + 6 FADH2 => 6 H2O + ATP + 6 NAD + 7 CoA + 6 FAD + Myristic acid  (cytosol)

88. Lysophospholipase L2 (2-acylglycerophosphotidate, n-C14:0), EC 3.1.1.5
   2-tetradecanoyl-sn-glycerol 3-phosphate + H2O <=> Myristic acid + 2 H+ + Glycerol-3-phosphate  (cytosol)

89. Phosphatidylglycerol synthase (n-C14:0), EC 2.7.8.5
   CDP-1,2-ditetradecanoylglycerol + Glycerol-3-phosphate <=> CMP + Phosphatidylglycerophosphate ditetradecanoyl  (cytosol)

90. Phosphatidylglycerol synthase (n-C16:0), EC 2.7.8.5
   Glycerol-3-phosphate + CDP-1,2-dihexadecanoylglycerol <=> CMP + Phosphatidylglycerophosphate dihexadecanoyl  (cytosol)

91. Phospholipase A1 (phosphatidate, n-C14:0) (periplasm), EC 3.1.1.32
   1,2-ditetradecanoyl-sn-glycerol 3-phosphate + H2O <=> H+ + Myristic acid + 2-tetradecanoyl-sn-glycerol 3-phosphate  (cytosol)

92. 3,4-dihydroxy-L-phenylalanine ammonia-lyase (3,4-dihydroxyphenylpropanoate-forming), EC 4.3.1.22
   2 NADH + L-Dopa => 2 NAD + NH3 + 2,3-Dihydroxyphenylpropanoate  (cytosol)

93. Cofactor Pool
   0.005 Ca2+ + 0.005 BIOT + 0.005 PAN + 0.005 Pyridoxol + 0.005 Folate + 0.005 Nicotinamide + 0.005 ABEE + 0.005 Riboflavin + 0.005 Thiamin + 0.005 Co2+ + 0.005 Mn2+ + 0.005 Mg + 0.005 Na+ + 0.005 Fe2+ + 0.005 K+ + 0.005 Cl- + 0.005 Acetyl-CoA + 0.0005 CoA + 0.0005 FAD + 0.005 NAD + 0.005 NADH + 0.005 NADP + 0.005 NADPH + 0.005 ATP + 0.005 ADP + 0.5 Phosphate + 0.005 PPi + 0.005 GTP + 0.005 GDP => Cofactor Pool  (cytosol)

94. Ornithine Ketoacid Aminotransferase, EC 2.6.1.13
   Ornithine + 4-methylthio 2-oxobutyrate <=> L-Methionine + L-Glutamate5-semialdehyde  (cytosol)

95. CDP-Diacylglycerol pyrophostatase (n-C14:0), EC 3.6.1.26
   CDP-1,2-ditetradecanoylglycerol + H2O <=> CMP + H+ + 1,2-ditetradecanoyl-sn-glycerol 3-phosphate  (cytosol)

96. Phosphatidate phosphatase (n-C14:0), EC 3.1.3.4
   H2O + 1,2-ditetradecanoyl-sn-glycerol 3-phosphate <=> 1,2-Diacyl-sn-glycerol ditetradecanoyl + Phosphate + H+  (cytosol)

97. myristoyl-UDP-glucosyltransferase (monoglucosyl)
   UDP-glucose + 1,2-Diacyl-sn-glycerol ditetradecanoyl <=> UDP + Monoglucosyl-1,2 dimyristoylglycerol  (cytosol)

98. myristoyl-UDP-glucosyltransferase (diglucosyl)
   UDP-glucose + Monoglucosyl-1,2 dimyristoylglycerol <=> UDP + Diglucosyl-1,2 dimyristoylglycerol  (cytosol)

99. 4-Aminobenzoate Hydroxylase, EC 1.14.13.27
   O2 + 2 H+ + ABEE + NADH-P-OR-NOP <=> p-Aminophenol + H2O + CO2 + NAD(P)+  (cytosol)

100. Nitric Oxide,Nad(P)H:Oxygen Oxidoreductase, EC 1.14.12.17
   2 NO + NADH-P-OR-NOP + 2 O2 <=> 2 Nitrate + NAD(P)+ + H+  (cytosol)

101. Nitrite:Nitrite Oxidoreductase, EC 1.7.6.1
   3 Nitrite <=> H2O + H+ + Nitrate + 2 NO  (cytosol)

102. palmitoyl-UDP-glucosyltransferase (monoglucosyl)
   1,2-Diacyl-sn-glycerol dihexadecanoyl + UDP-glucose <=> UDP + Monoglucosyl-1,2 dipalmitoylglycerol  (cytosol)

103. palmitoyl-UDP-glucosyltransferase (diglucosyl)
   UDP-glucose + Monoglucosyl-1,2 dipalmitoylglycerol <=> UDP + Diglucosyl-1,2 dipalmitoylglycerol  (cytosol)

104. Peptidoglycan synthesis
   Undecaprenyl-diphospho-N-acetylmuramoyl-(N-acetylglucosamine)-L-alanyl-gamma-D-glutamyl-L-lysyl-D-alanyl-D-alanine + Undecaprenyl-diphospho-N-acetylmuramoyl--N-acetylglucosamine-L-ala-D-glu-meso-2-6-diaminopimeloyl-D-ala-D-ala + 4 ATP + H2O => generic peptidoglycan (mass) + Bactoprenyl diphosphate + 0.5 D-Alanine + 4 ADP + 4 Phosphate  (cytosol)

105. Gram positive cell wall biosynthesis
   0.05 Teichoic acid + 1.5 generic peptidoglycan (mass) => Cell Wall polymer  (cytosol)

106. Protoporphyrinogen oxidase, EC 1.3.3.4
   3 O2 + 6 H+ + ProtoporphyrinogenIX <=> 6 H2O + Protoporphyrin  (cytosol)

107. rxn11036
   H2O + ATP + CO2 + Dimethylacryloyl-CoA => ADP + Phosphate + 2 H+ + 3-Methylglutaconyl-CoA  (cytosol)

108. 4-amino-2-methyl-5-phosphomethylpyrimidine synthetase
   H2O + AIR => 2 Formate + 4 H+ + 4-Amino-5-phosphomethyl-2-methylpyrimidine  (cytosol)

109. Teichoic acid biosynthesis
   N-Acetyl-beta-D-mannosaminyl-1,4-N-acetyl-D- glucosaminyldiphosphoundecaprenol + CDPglycerol => CMP + Teichoic acid  (cytosol)

110. Fatty acid oxidation (Dodecanoate, Lauric Acid, C12:0)
   5 NADH + PPi + AMP + 6 Acetyl-CoA + 6 H+ + 5 FADH2 => 5 H2O + ATP + 5 NAD + 6 CoA + 5 FAD + ddca  (cytosol)

111. alcohol dehydrogenase [NAD(P)+], EC 1.1.1.71
   NADP + H+ + Fenchyl alcohol <=> NADPH + (R)-(+)-Citronellal  (cytosol)

112. Aldehyde Dehydrogenase [Nad(P)+], EC 1.2.1.5
   (R)-(+)-Citronellal + H2O + NADP <=> NADPH + Decanoate  (cytosol)

113. Acetyl-Coa Carboxylase (Biotin-Dependent), EC 6.4.1.2
   Carboxybiotin-carboxyl-carrier protein + Acetyl-CoA <=> Holo-[carboxylase] + Malonyl-CoA  (cytosol)
   Genes: lfr:LC40_0226

114. biotin carboxylase, EC 6.3.4.14
   ATP + H2CO3 + Holo-[carboxylase] <=> ADP + Phosphate + H+ + Carboxybiotin-carboxyl-carrier protein  (cytosol)
   Genes: bpro:PMF13cell1_04752